Ochrobactrum_SEED_model (davidarturolr/BCOM4102): Riboflavin metabolism
Organism: an organism or community that the file does not name
9 reactions and 6 genes.
The model file names no subsystems; reactions are grouped by the subsystem or pathway that their identifiers have in BiGG, VMH, KEGG or MetaCyc, so a group may be only a fragment of its pathway.

- D-Ribulose5-phosphate → Formate + H+ + 3-4-dihydroxy-2-butanone4-phosphate in the cytosol_0. D ribulose 5 phosphate formate lyase L 3 4 dihydroxybutan 2 one 4 phosphate forming (EC 4.1.99.12), encoded by fig|6666666.757262.peg.776 and fig|6666666.757262.peg.776.
- 4--1-D-Ribitylamino-5-aminouracil + 3-4-dihydroxy-2-butanone4-phosphate ⇌ 2 H2O + Phosphate + H+ + 6-7-Dimethyl-8--1-D-ribityllumazine in the cytosol_0. 5 amino 6 D ribitylaminouracil butanedionetransferase (EC 2.5.1.78), encoded by fig|6666666.757262.peg.1099.
- H+ + 2 6-7-Dimethyl-8--1-D-ribityllumazine → Riboflavin + 4--1-D-Ribitylamino-5-aminouracil in the cytosol_0. 6 7 Dimethyl 8 1 D ribityllumazine 6 7 dimethyl 8 1 D ribityllumazine 2 3 butanediyltransferase (EC 2.5.1.9), encoded by fig|6666666.757262.peg.1098.
- Riboflavin + ATP → FMN + H+ + ADP in the cytosol_0. ATP:riboflavin 5'-phosphotransferase (EC 2.7.1.26), encoded by unknown gene.
- ATP + FMN → PPi + FAD in the cytosol_0. ATP:FMN adenylyltransferase (EC 2.7.7.2), encoded by unknown gene.
- 3 H2O + GTP → PPi + Formate + 3 H+ + 2,5-Diamino-6-(5'-phosphoribosylamino)-4-pyrimidineone in the cytosol_0. GTP 7 8 8 9 dihydrolase diphosphate forming (EC 3.5.4.25), encoded by fig|6666666.757262.peg.776.
- H2O + H+ + 2,5-Diamino-6-(5'-phosphoribosylamino)-4-pyrimidineone → NH3 + 5-Amino-6--5-phosphoribosylaminouracil in the cytosol_0. 2 5 Diamino 6 hydroxy 4 5 phosphoribosylamino pyrimidine 2 aminohydrolase (EC 3.5.4.26), encoded by (fig|6666666.757262.peg.1097 and fig|6666666.757262.peg.1097) or (fig|6666666.757262.peg.690 or fig|6666666.757262.peg.2217).
- NADP + 5-Amino-6--5-phosphoribitylaminouracil ⇌ NADPH + H+ + 5-Amino-6--5-phosphoribosylaminouracil in the cytosol_0. 5-amino-6-(5-phosphoribitylamino)uracil:NADP+ 1'-oxidoreductase (EC 1.1.1.193), encoded by fig|6666666.757262.peg.1097 or fig|6666666.757262.peg.1097.
- H2O + 5-Amino-6--5-phosphoribitylaminouracil → Phosphate + 4--1-D-Ribitylamino-5-aminouracil in the cytosol_0. pyrimidine phosphatase (EC 3.1.3.-, 3.1.3.104), encoded by unknown gene.

Genes: fig|6666666.757262.peg.776, fig|6666666.757262.peg.1099, fig|6666666.757262.peg.1098, fig|6666666.757262.peg.1097, fig|6666666.757262.peg.690, fig|6666666.757262.peg.2217